Cardiolipin Biosynthesis CL(18:1(9Z)/18:2(9Z,12Z)/22:5(7Z,10Z,13Z,16Z,19Z)/18:1(11Z)) (SMP0071017, PW072033)

Organism: Mus musculus
Category: Metabolic

Description
Cardiolipin (CL) is an important component of the inner mitochondrial membrane where it constitutes about 20% of the total lipid composition. It is essential for the optimal function of numerous enzymes that are involved in mitochondrial energy metabolism (Wikipedia). Cardiolipin biosynthesis occurs mainly in the mitochondria, but there also exists an alternative synthesis route for CDP-diacylglycerol that takes place in the endoplasmic reticulum. This second route may supplement this pathway. All membrane-localized enzymes are coloured dark green in the image. First, dihydroxyacetone phosphate (or glycerone phosphate) from glycolysis is used by the cytosolic enzyme glycerol-3-phosphate dehydrogenase [NAD(+)] to synthesize sn-glycerol 3-phosphate. Second, the mitochondrial outer membrane enzyme glycerol-3-phosphate acyltransferase esterifies an acyl-group to the sn-1 position of sn-glycerol 3-phosphate to form 1-acyl-sn-glycerol 3-phosphate (lysophosphatidic acid or LPA). Third, the enzyme 1-acyl-sn-glycerol-3-phosphate acyltransferase converts LPA into phosphatidic acid (PA or 1,2-diacyl-sn-glycerol 3-phosphate) by esterifying an acyl-group to the sn-2 position of the glycerol backbone. PA is then transferred to the inner mitochondrial membrane to continue cardiolipin synthesis. Fourth, magnesium-dependent phosphatidate cytidylyltransferase catalyzes the conversion of PA into CDP-diacylglycerol. Fifth, CDP-diacylglycerol--glycerol-3-phosphate 3-phosphatidyltransferase synthesizes phosphatidylglycerophosphate (PGP). Sixth, phosphatidylglycerophosphatase and protein-tyrosine phosphatase dephosphorylates PGP to form phosphatidylglycerol (PG). Last, cardiolipin synthase catalyzes the synthesis of cardiolipin by transferring a phosphatidyl group from a second CDP-diacylglycerol to PG. It requires a divalent metal cation cofactor.

Reactions and transport
1. NADH + Dihydroxyacetone phosphate + Hydrogen Ion => NAD + Glycerol 3-phosphate; catalyst: Glycerol-3-phosphate dehydrogenase [NAD(+)], cytoplasmic (Gpd1)
2. Oleoyl-CoA + Glycerol 3-phosphate => Coenzyme A + LPA(18:1(9Z)/0:0); catalyst: Glycerol-3-phosphate acyltransferase 1, mitochondrial (Gpam)
3. Linoleoyl-CoA + LPA(18:1(9Z)/0:0) => Coenzyme A + PA(18:1(9Z)/18:2(9Z,12Z)); catalyst: 1-acyl-sn-glycerol-3-phosphate acyltransferase epsilon (Agpat5)
4. Transport: PA(18:1(9Z)/18:2(9Z,12Z)) [Mitochondrial Outer Membrane] => PA(18:1(9Z)/18:2(9Z,12Z)) [Mitochondrial Inner Membrane]
5. Cytidine triphosphate + PA(18:1(9Z)/18:2(9Z,12Z)) => CDP-DG(18:1(9Z)/18:2(9Z,12Z)) + Pyrophosphate; catalyst: Phosphatidate cytidylyltransferase 2 (Cds2); EC 2.7.7.41
6. CDP-DG(18:1(9Z)/18:2(9Z,12Z)) + Glycerol 3-phosphate => Cytidine monophosphate + PGP(18:1(9Z)/18:2(9Z,12Z)); catalyst: CDP-diacylglycerol--glycerol-3-phosphate 3-phosphatidyltransferase, mitochondrial (Pgs1); EC 2.7.8.5
7. Water + PGP(18:1(9Z)/18:2(9Z,12Z)) => PG(18:1(9Z)/18:2(9Z,12Z)) + Phosphate; catalyst: Phosphatidylglycerophosphatase and protein-tyrosine phosphatase 1 (Ptpmt1)
8. CDP-DG(22:5(7Z,10Z,13Z,16Z,19Z)/18:1(11Z)) + PG(18:1(9Z)/18:2(9Z,12Z)) => Cytidine monophosphate + CL(18:1(9Z)/18:2(9Z,12Z)/22:5(7Z,10Z,13Z,16Z,19Z)/18:1(11Z)); catalyst: Cardiolipin synthase (CMP-forming) (Crls1)

Linked pathways
Glycolysis via Dihydroxyacetone phosphate

Proteins
Glycerol-3-phosphate acyltransferase 1, mitochondrial (Gpam, Q61586); Phosphatidylglycerophosphatase and protein-tyrosine phosphatase 1 (Ptpmt1, Q66GT5); CDP-diacylglycerol--glycerol-3-phosphate 3-phosphatidyltransferase, mitochondrial (Pgs1, Q8BHF7); Phosphatidate cytidylyltransferase 2 (Cds2, Q99L43); 1-acyl-sn-glycerol-3-phosphate acyltransferase epsilon (Agpat5, Q9D1E8); Cardiolipin synthase (CMP-forming) (Crls1, Q80ZM8); Glycerol-3-phosphate dehydrogenase [NAD(+)], cytoplasmic (Gpd1, P13707)

Metabolites
CDP-DG(18:1(9Z)/18:2(9Z,12Z)); CDP-DG(22:5(7Z,10Z,13Z,16Z,19Z)/18:1(11Z)); CL(18:1(9Z)/18:2(9Z,12Z)/22:5(7Z,10Z,13Z,16Z,19Z)/18:1(11Z)); Coenzyme A; Cytidine monophosphate; Cytidine triphosphate; Dihydroxyacetone phosphate; Glycerol 3-phosphate; Hydrogen Ion; LPA(18:1(9Z)/0:0); Linoleoyl-CoA; NAD; NADH; Oleoyl-CoA; PA(18:1(9Z)/18:2(9Z,12Z)); PG(18:1(9Z)/18:2(9Z,12Z)); PGP(18:1(9Z)/18:2(9Z,12Z)); Phosphate; Pyrophosphate; Water